Fatty Acid Degradation in an organism or community that the file does not name
Subsystem of 1496.17314.PATRIC.KEGGprot.bhi (csbl/cdifficile_diet_interactions), a genome-scale metabolic model of an organism or community that the file does not name. It holds 8 reactions and 16 genes.
The model file names no subsystems; reactions are grouped by the subsystem or pathway that their identifiers have in BiGG, VMH, KEGG or MetaCyc, so a group may be only a fragment of its pathway.
Identifiers like cdf:CD630_29700 are KEGG genes, often of other species, which seem to stand in for this genome's matching genes.

reaction | equation | compartment | EC | gene rule | PMID
rxn31210_c: Acetyl-Coa C-Acyltransferase, Putative / 3-Ketoacyl-Coa Thiolase, Putative | 2 Acetyl-CoA <-> Acetoacetyl-CoA + CoA | cytosol | 2.3.1.9 | cdf:CD630_29700 or cdf:CD630_10590 or cdc:CD196_2517 | -
rxn05871_c: primary_alcohol:NAD+ oxidoreductase | 1-Alcohol + NAD <-> NADH + H+ + RCHO | cytosol | 1.1.1.1, 1.1.1.71 | cdf:CD630_03340 or pdc:CDIF630_03291 or toc:Toce_0214 or pdc:CDIF630_03250 | -
rxn15053_c: Aldehyde:NAD+ oxidoreductase | RCHO + H2O + NAD <-> Fatty acid + NADH + 2 H+ | cytosol | 1.2.1.3, 1.2.1.5 | cdc:CD196_2070 | -
rxn31412_c: Butanoyl-CoA:oxygen 2-oxidoreductase | FAD + Butyryl-CoA <-> Crotonyl-CoA + FADH2 | cytosol | 1.3.3.6, 1.3.8.1, 1.3.99.- | acac:EYQ97_00785 or fnu:FN1424 or ctc:CTC_01387 or cdf:CD630_10540 or psyt:DSAG12_01122 or nth:Nther_1881 | -
rxn34630_c: Probable Enoyl-Coa Hydratase/Isomerase | Crotonyl-CoA + H2O <-> (S)-3-Hydroxybutyryl-CoA | cytosol | 4.2.1.-, 4.2.1.17, 4.2.1.55 | cdc:CD196_0934 or pdc:CDIF630_00919 | -
rxn31441_c: Lauroyl-CoA:(acceptor) 2,3-oxidoreductase | (2E)-Dodecenoyl-CoA + FADH2 -> Lauroyl-CoA + FAD | cytosol | 1.3.3.6, 1.3.99.-, 1.3.99.13 | psyt:DSAG12_01122 | -
rxn31439_c: Octanoyl-CoA:oxygen 2-oxidoreductase | (2E)-Octenoyl-CoA + FADH2 -> Octanoyl-CoA + FAD | cytosol | 1.3.3.6, 1.3.99.-, 1.3.99.13 | psyt:DSAG12_01122 | -
rxn31451_c: Decanoyl-CoA:(acceptor) 2,3-oxidoreductase | (2E)-Decenoyl-CoA + FADH2 -> Decanoyl-CoA + FAD | cytosol | 1.3.3.6, 1.3.99.-, 1.3.99.13 | psyt:DSAG12_01122 | -